Reactions with no subsystem in an organism or community that the file does not name (part 21 of 106)
Subsystem of modelKMX_Inulinase (edkerk/pcSecYeastSpecies), a genome-scale metabolic model of an organism or community that the file does not name. It holds 17131 reactions and 738 genes.

4246. r_KLMA_20323_subunit_degradation
   575 ATP + 575 H2O + KLMA 20323 subunit → 575 H+ + 575 ADP + 575 phosphate + 21 L-glycine + 51 L-serine + 12 L-glutamate + 19 L-glutamine + 7 L-aspartate + 21 L-alanine + 23 L-asparagine + 11 L-arginine + 26 L-threonine + 8 L-cysteine + 6 L-tryptophan + 15 L-methionine + 47 L-leucine + 28 L-valine + 46 L-isoleucine + 30 L-lysine + 16 L-proline + 12 L-histidine + 33 L-phenylalanine + 12 L-tyrosine  (cytoplasm)

4247. KLMA_20323_cycle_accumulation
   KLMA_20323_misf → KLMA_20323_misf2  (endoplasmic reticulum)

4248. KLMA_20323 Mature
   KLMA_20323[Golgi] → KLMA 20323 mature[Golgi]  (Golgi)

4249. KLMA_20326_ERAD2B
   KLMA_20326_misf → KLMA_20326_misf_G1  (endoplasmic reticulum)

4250. KLMA_20326_ER no real function3
   KLMA_20326_misf_G1 → KLMA_20326_misf_G2  (endoplasmic reticulum)

4251. KLMA_20326_ER no real function4
   KLMA_20326_misf_G2 → KLMA_20326_misf_G3  (endoplasmic reticulum)

4252. KLMA 20326 GPImisfoldII
   KLMA_20326_misf_G3 → KLMA_20326_misf_G4  (endoplasmic reticulum)

4253. KLMA_20326_Survaliancecplx formation of misfoled protein_Yos9p_Hrd3p_Hrd1p_Usa1p_Der1p
   KLMA_20326_misf_G4 → KLMA_20326_misf_G5  (endoplasmic reticulum)

4254. KLMA 20326 ERAD sec Dsk2p Rad23p Uba1p complex
   KLMA 20326 misf G6 → KLMA 20326 misfolding  (cytoplasm)

4255. KLMA_20326_degradation_misfolding_c
   KLMA 20326 misfolding → KLMA 20326 subunit  (cytoplasm)

4256. r_KLMA_20326_subunit_degradation
   637 ATP + 637 H2O + KLMA 20326 subunit → 637 H+ + 637 ADP + 637 phosphate + 47 L-glycine + 47 L-serine + 16 L-glutamate + 8 L-glutamine + 16 L-aspartate + 28 L-alanine + 14 L-asparagine + 21 L-arginine + 30 L-threonine + 9 L-cysteine + 8 L-tryptophan + 16 L-methionine + 42 L-leucine + 35 L-valine + 44 L-isoleucine + 19 L-lysine + 18 L-proline + 7 L-histidine + 48 L-phenylalanine + 18 L-tyrosine  (cytoplasm)

4257. KLMA_20326_cycle_accumulation
   KLMA_20326_misf → KLMA_20326_misf2  (endoplasmic reticulum)

4258. KLMA_20326 Mature
   KLMA_20326[Golgi] → KLMA 20326 mature[Golgi]  (Golgi)

4259. KLMA_20351 folding into m
   KLMA 20351 peptide → KLMA 20351 folding  (mitochondrion)

4260. KLMA_20351 Misfolding
   KLMA 20351 folding → KLMA 20351 misfolding  (mitochondrion)

4261. KLMA_20351 Misfolding
   KLMA 20351 misfolding → KLMA 20351 subunit  (mitochondrion)

4262. KLMA 20366 M9 ERAD2B
   KLMA_20366_M9_misf → KLMA_20366_M9_misf_G1  (endoplasmic reticulum)

4263. KLMA 20366 M9 GPImisfoldII
   KLMA_20366_M9_misf_G3 → KLMA_20366_M9_misf_G4  (endoplasmic reticulum)

4264. KLMA_20366_M9_Survaliancecplx formation of misfoled protein_Yos9p_Hrd3p_Hrd1p_Usa1p_Der1p
   KLMA_20366_M9_misf_G4 → KLMA_20366_M9_misf_G5  (endoplasmic reticulum)

4265. KLMA_20366_degradation_misfolding_c
   KLMA 20366 misfolding → KLMA 20366 subunit  (cytoplasm)

4266. r_KLMA_20366_subunit_degradation
   639 ATP + 639 H2O + KLMA 20366 subunit → 639 H+ + 639 ADP + 639 phosphate + 34 L-glycine + 45 L-serine + 19 L-glutamate + 9 L-glutamine + 13 L-aspartate + 27 L-alanine + 29 L-asparagine + 6 L-arginine + 23 L-threonine + 5 L-cysteine + 12 L-tryptophan + 6 L-methionine + 51 L-leucine + 43 L-valine + 55 L-isoleucine + 20 L-lysine + 21 L-proline + 11 L-histidine + 32 L-phenylalanine + 32 L-tyrosine  (cytoplasm)

4267. KLMA 20366 M9 cycle accumulation
   KLMA_20366_M9_misf → KLMA_20366_M9_misf2  (endoplasmic reticulum)

4268. KLMA 20366 M8 GLNG Golgi N linked glycosylation I sec Och1p complex
   2 GDP-alpha-D-mannose[Golgi] + KLMA 20366 M8[Golgi] → 2 GDP[Golgi] + KLMA 20366 M8 GNG G1[Golgi]  (Golgi)

4269. KLMA 20366 M8 GLNG Golgi N linked glycosylation II sec MPOLI complex
   2 GDP-alpha-D-mannose[Golgi] + KLMA 20366 M8 GNG G1[Golgi] → 2 GDP[Golgi] + KLMA 20366 M8 GNG G2[Golgi]  (Golgi)

4270. KLMA 20366 M8 GLNG Golgi N linked glycosylation III sec MPoLII complex
   15.6 GDP-alpha-D-mannose[Golgi] + KLMA 20366 M8 GNG G2[Golgi] → 15.6 GDP[Golgi] + KLMA 20366 M8 GNG G3[Golgi]  (Golgi)

4271. KLMA 20366 M8 GLNG Golgi N linked glycosylation II sec Mnn1p Mnn2p Mnn5p complex
   2 GDP-alpha-D-mannose[Golgi] + KLMA 20366 M8 GNG G3[Golgi] → 2 GDP[Golgi] + KLMA 20366 M8 GNG G4[Golgi]  (Golgi)

4272. KLMA_20366_M8_GNG_G4 Mature
   KLMA 20366 M8 GNG G4[Golgi] → KLMA 20366 M8 GNG G4 mature[Golgi]  (Golgi)

4273. KLMA_20368_ERAD2B
   KLMA_20368_misf → KLMA_20368_misf_G1  (endoplasmic reticulum)

4274. KLMA_20368_ER no real function3
   KLMA_20368_misf_G1 → KLMA_20368_misf_G2  (endoplasmic reticulum)

4275. KLMA_20368_ER no real function4
   KLMA_20368_misf_G2 → KLMA_20368_misf_G3  (endoplasmic reticulum)

4276. KLMA 20368 GPImisfoldII
   KLMA_20368_misf_G3 → KLMA_20368_misf_G4  (endoplasmic reticulum)

4277. KLMA 20368 sec Cue1p Ubc6p Ubc7p Hrd1p Hrd3p Der1p complex
   KLMA_20368_misf_G4 → KLMA_20368_misf_G5  (endoplasmic reticulum)

4278. KLMA_20368_ERADM2_sec_Cue1p_Ubc6p_Ubc7p_Doa10p_complex
   KLMA_20368_misf_G4 → KLMA_20368_misf_G5  (endoplasmic reticulum)

4279. KLMA 20368 ERAD sec Dsk2p Rad23p Uba1p complex
   KLMA 20368 misf G6 → KLMA 20368 misfolding  (cytoplasm)

4280. KLMA_20368_degradation_misfolding_c
   KLMA 20368 misfolding → KLMA 20368 subunit  (cytoplasm)

4281. r_KLMA_20368_subunit_degradation
   401 ATP + 401 H2O + KLMA 20368 subunit → 401 H+ + 401 ADP + 401 phosphate + 21 L-glycine + 17 L-serine + 14 L-glutamate + 11 L-glutamine + 6 L-aspartate + 22 L-alanine + 8 L-asparagine + 10 L-arginine + 16 L-threonine + 4 L-cysteine + 7 L-tryptophan + 12 L-methionine + 36 L-leucine + 28 L-valine + 22 L-isoleucine + 13 L-lysine + 18 L-proline + 6 L-histidine + 18 L-phenylalanine + 21 L-tyrosine  (cytoplasm)

4282. KLMA_20368_cycle_accumulation
   KLMA_20368_misf → KLMA_20368_misf2  (endoplasmic reticulum)

4283. KLMA_20368 Mature
   KLMA_20368[Golgi] → KLMA 20368 mature[Golgi]  (Golgi)

4284. KLMA_20368_mature_GLER3_final demand
   KLMA_20368_mature → KLMA_20368_folding  (endoplasmic reticulum)

4285. KLMA 20402 M9 ERAD2B
   KLMA_20402_M9_misf → KLMA_20402_M9_misf_G1  (endoplasmic reticulum)

4286. KLMA 20402 M9 GPImisfoldII
   KLMA_20402_M9_misf_G3 → KLMA_20402_M9_misf_G4  (endoplasmic reticulum)

4287. KLMA_20402_M9_Survaliancecplx formation of misfoled protein_Yos9p_Hrd3p_Hrd1p_Usa1p_Der1p
   KLMA_20402_M9_misf_G4 → KLMA_20402_M9_misf_G5  (endoplasmic reticulum)

4288. KLMA_20402_degradation_misfolding_c
   KLMA 20402 misfolding → KLMA 20402 subunit  (cytoplasm)

4289. r_KLMA_20402_subunit_degradation
   661 ATP + 661 H2O + KLMA 20402 subunit → 661 H+ + 661 ADP + 661 phosphate + 45 L-glycine + 54 L-serine + 17 L-glutamate + 19 L-glutamine + 15 L-aspartate + 27 L-alanine + 20 L-asparagine + 24 L-arginine + 24 L-threonine + 12 L-cysteine + 9 L-tryptophan + 14 L-methionine + 57 L-leucine + 40 L-valine + 42 L-isoleucine + 14 L-lysine + 22 L-proline + 4 L-histidine + 30 L-phenylalanine + 21 L-tyrosine  (cytoplasm)

4290. KLMA 20402 M9 cycle accumulation
   KLMA_20402_M9_misf → KLMA_20402_M9_misf2  (endoplasmic reticulum)

4291. KLMA 20402 M8 GLNG Golgi N linked glycosylation I sec Och1p complex
   GDP-alpha-D-mannose[Golgi] + KLMA 20402 M8[Golgi] → GDP[Golgi] + KLMA 20402 M8 GNG G1[Golgi]  (Golgi)

4292. KLMA 20402 M8 GLNG Golgi N linked glycosylation II sec MPOLI complex
   GDP-alpha-D-mannose[Golgi] + KLMA 20402 M8 GNG G1[Golgi] → GDP[Golgi] + KLMA 20402 M8 GNG G2[Golgi]  (Golgi)

4293. KLMA 20402 M8 GLNG Golgi N linked glycosylation III sec MPoLII complex
   7.8 GDP-alpha-D-mannose[Golgi] + KLMA 20402 M8 GNG G2[Golgi] → 7.8 GDP[Golgi] + KLMA 20402 M8 GNG G3[Golgi]  (Golgi)

4294. KLMA 20402 M8 GLNG Golgi N linked glycosylation II sec Mnn1p Mnn2p Mnn5p complex
   GDP-alpha-D-mannose[Golgi] + KLMA 20402 M8 GNG G3[Golgi] → GDP[Golgi] + KLMA 20402 M8 GNG G4[Golgi]  (Golgi)

4295. KLMA_20402_M8_GNG_G4 Mature
   KLMA 20402 M8 GNG G4[Golgi] → KLMA 20402 M8 GNG G4 mature[Golgi]  (Golgi)

4296. KLMA 20405 M9 ERAD2B
   KLMA_20405_M9_misf → KLMA_20405_M9_misf_G1  (endoplasmic reticulum)

4297. KLMA 20405 M9 GPImisfoldII
   KLMA_20405_M9_misf_G3 → KLMA_20405_M9_misf_G4  (endoplasmic reticulum)

4298. KLMA 20405 M9 sec Cue1p Ubc6p Ubc7p Hrd1p Hrd3p Der1p complex
   KLMA_20405_M9_misf_G4 → KLMA_20405_M9_misf_G5  (endoplasmic reticulum)

4299. KLMA 20405 M9 ERADM2 sec Cue1p Ubc6p Ubc7p Doa10p complex
   KLMA_20405_M9_misf_G4 → KLMA_20405_M9_misf_G5  (endoplasmic reticulum)

4300. KLMA_20405_degradation_misfolding_c
   KLMA 20405 misfolding → KLMA 20405 subunit  (cytoplasm)

4301. r_KLMA_20405_subunit_degradation
   553 ATP + 553 H2O + KLMA 20405 subunit → 553 H+ + 553 ADP + 553 phosphate + 27 L-glycine + 28 L-serine + 14 L-glutamate + 11 L-glutamine + 17 L-aspartate + 24 L-alanine + 15 L-asparagine + 12 L-arginine + 19 L-threonine + 7 L-cysteine + 6 L-tryptophan + 11 L-methionine + 59 L-leucine + 33 L-valine + 40 L-isoleucine + 21 L-lysine + 21 L-proline + 8 L-histidine + 37 L-phenylalanine + 17 L-tyrosine  (cytoplasm)

4302. KLMA 20405 M9 cycle accumulation
   KLMA_20405_M9_misf → KLMA_20405_M9_misf2  (endoplasmic reticulum)

4303. KLMA 20405 M8 GLNG Golgi N linked glycosylation I sec Och1p complex
   2 GDP-alpha-D-mannose[Golgi] + KLMA 20405 M8[Golgi] → 2 GDP[Golgi] + KLMA 20405 M8 GNG G1[Golgi]  (Golgi)

4304. KLMA 20405 M8 GLNG Golgi N linked glycosylation II sec MPOLI complex
   2 GDP-alpha-D-mannose[Golgi] + KLMA 20405 M8 GNG G1[Golgi] → 2 GDP[Golgi] + KLMA 20405 M8 GNG G2[Golgi]  (Golgi)

4305. KLMA 20405 M8 GLNG Golgi N linked glycosylation III sec MPoLII complex
   15.6 GDP-alpha-D-mannose[Golgi] + KLMA 20405 M8 GNG G2[Golgi] → 15.6 GDP[Golgi] + KLMA 20405 M8 GNG G3[Golgi]  (Golgi)

4306. KLMA 20405 M8 GLNG Golgi N linked glycosylation II sec Mnn1p Mnn2p Mnn5p complex
   2 GDP-alpha-D-mannose[Golgi] + KLMA 20405 M8 GNG G3[Golgi] → 2 GDP[Golgi] + KLMA 20405 M8 GNG G4[Golgi]  (Golgi)

4307. KLMA_20405_M8_GNG_G4 Mature
   KLMA 20405 M8 GNG G4[Golgi] → KLMA 20405 M8 GNG G4 mature[Golgi]  (Golgi)

4308. KLMA_20408 folding into n
   KLMA 20408 peptide → KLMA 20408 folding  (nucleus)

4309. KLMA_20408 Misfolding
   KLMA 20408 folding → KLMA 20408 misfolding  (nucleus)

4310. KLMA_20408 Misfolding
   KLMA 20408 misfolding → KLMA 20408 subunit  (nucleus)

4311. KLMA 20423 M9 ERAD2B
   KLMA_20423_M9_misf → KLMA_20423_M9_misf_G1  (endoplasmic reticulum)

4312. KLMA 20423 M9 GPImisfoldII
   KLMA_20423_M9_misf_G3 → KLMA_20423_M9_misf_G4  (endoplasmic reticulum)

4313. KLMA_20423_M9_Survaliancecplx formation of misfoled protein_Yos9p_Hrd3p_Hrd1p_Usa1p_Der1p
   KLMA_20423_M9_misf_G4 → KLMA_20423_M9_misf_G5  (endoplasmic reticulum)

4314. KLMA_20423_degradation_misfolding_c
   KLMA 20423 misfolding → KLMA 20423 subunit  (cytoplasm)

4315. r_KLMA_20423_subunit_degradation
   599 ATP + 599 H2O + KLMA 20423 subunit → 599 H+ + 599 ADP + 599 phosphate + 30 L-glycine + 55 L-serine + 12 L-glutamate + 14 L-glutamine + 11 L-aspartate + 33 L-alanine + 16 L-asparagine + 10 L-arginine + 27 L-threonine + 9 L-cysteine + 7 L-tryptophan + 11 L-methionine + 60 L-leucine + 34 L-valine + 37 L-isoleucine + 15 L-lysine + 19 L-proline + 10 L-histidine + 34 L-phenylalanine + 18 L-tyrosine  (cytoplasm)

4316. KLMA 20423 M9 cycle accumulation
   KLMA_20423_M9_misf → KLMA_20423_M9_misf2  (endoplasmic reticulum)

4317. KLMA 20423 M8 GLNG Golgi N linked glycosylation I sec Och1p complex
   GDP-alpha-D-mannose[Golgi] + KLMA 20423 M8[Golgi] → GDP[Golgi] + KLMA 20423 M8 GNG G1[Golgi]  (Golgi)

4318. KLMA 20423 M8 GLNG Golgi N linked glycosylation II sec MPOLI complex
   GDP-alpha-D-mannose[Golgi] + KLMA 20423 M8 GNG G1[Golgi] → GDP[Golgi] + KLMA 20423 M8 GNG G2[Golgi]  (Golgi)

4319. KLMA 20423 M8 GLNG Golgi N linked glycosylation III sec MPoLII complex
   7.8 GDP-alpha-D-mannose[Golgi] + KLMA 20423 M8 GNG G2[Golgi] → 7.8 GDP[Golgi] + KLMA 20423 M8 GNG G3[Golgi]  (Golgi)

4320. KLMA 20423 M8 GLNG Golgi N linked glycosylation II sec Mnn1p Mnn2p Mnn5p complex
   GDP-alpha-D-mannose[Golgi] + KLMA 20423 M8 GNG G3[Golgi] → GDP[Golgi] + KLMA 20423 M8 GNG G4[Golgi]  (Golgi)

4321. KLMA_20423_M8_GNG_G4 Mature
   KLMA 20423 M8 GNG G4[Golgi] → KLMA 20423 M8 GNG G4 mature[Golgi]  (Golgi)

4322. KLMA 20424 OG M1 ERAD2B
   KLMA_20424_OG_M1_misf → KLMA_20424_OG_M1_misf_G1  (endoplasmic reticulum)

4323. KLMA_20424_OG_M1_ER no real function3
   KLMA_20424_OG_M1_misf_G1 → KLMA_20424_OG_M1_misf_G2  (endoplasmic reticulum)

4324. KLMA_20424_OG_M1_ER no real function4
   KLMA_20424_OG_M1_misf_G2 → KLMA_20424_OG_M1_misf_G3  (endoplasmic reticulum)

4325. KLMA 20424 OG M1 GPImisfoldII
   KLMA_20424_OG_M1_misf_G3 → KLMA_20424_OG_M1_misf_G4  (endoplasmic reticulum)

4326. KLMA_20424_OG_M1_Survaliancecplx formation of misfoled protein_Yos9p_Hrd3p_Hrd1p_Usa1p_Der1p
   KLMA_20424_OG_M1_misf_G4 → KLMA_20424_OG_M1_misf_G5  (endoplasmic reticulum)

4327. KLMA_20424_degradation_misfolding_c
   KLMA 20424 misfolding → KLMA 20424 subunit  (cytoplasm)

4328. r_KLMA_20424_subunit_degradation
   596 ATP + 596 H2O + KLMA 20424 subunit → 596 H+ + 596 ADP + 596 phosphate + 40 L-glycine + 33 L-serine + 19 L-glutamate + 23 L-glutamine + 11 L-aspartate + 33 L-alanine + 14 L-asparagine + 15 L-arginine + 36 L-threonine + L-cysteine + 5 L-tryptophan + 12 L-methionine + 61 L-leucine + 34 L-valine + 32 L-isoleucine + 23 L-lysine + 19 L-proline + L-histidine + 29 L-phenylalanine + 19 L-tyrosine  (cytoplasm)

4329. KLMA 20424 OG M1 cycle accumulation
   KLMA_20424_OG_M1_misf → KLMA_20424_OG_M1_misf2  (endoplasmic reticulum)

4330. KLMA 20424 OG M1 GLOG Golgi O linked manosylation I sec Kre2p ktr1p ktr3p complex
   3 GDP-alpha-D-mannose[Golgi] + KLMA 20424 OG M1[Golgi] → 3 GDP[Golgi] + KLMA 20424 OG M1 GOG G1[Golgi]  (Golgi)

4331. KLMA 20424 OG M1 GLOG Golgi O linked manosylation II sec Mnn1p complex
   2 GDP-alpha-D-mannose[Golgi] + KLMA 20424 OG M1 GOG G1[Golgi] → 2 GDP[Golgi] + KLMA 20424 OG M1 GOG G2[Golgi]  (Golgi)

4332. KLMA_20424_OG_M1_GOG_G2 Mature
   KLMA 20424 OG M1 GOG G2[Golgi] → KLMA 20424 OG M1 GOG G2 mature[Golgi]  (Golgi)

4333. KLMA_20433_ERAD2B
   KLMA_20433_misf → KLMA_20433_misf_G1  (endoplasmic reticulum)

4334. KLMA_20433_ER no real function3
   KLMA_20433_misf_G1 → KLMA_20433_misf_G2  (endoplasmic reticulum)

4335. KLMA_20433_ER no real function4
   KLMA_20433_misf_G2 → KLMA_20433_misf_G3  (endoplasmic reticulum)

4336. KLMA 20433 GPImisfoldII
   KLMA_20433_misf_G3 → KLMA_20433_misf_G4  (endoplasmic reticulum)

4337. KLMA_20433_Survaliancecplx formation of misfoled protein_Yos9p_Hrd3p_Hrd1p_Usa1p_Der1p
   KLMA_20433_misf_G4 → KLMA_20433_misf_G5  (endoplasmic reticulum)

4338. KLMA 20433 ERAD sec Dsk2p Rad23p Uba1p complex
   KLMA 20433 misf G6 → KLMA 20433 misfolding  (cytoplasm)

4339. KLMA_20433_degradation_misfolding_c
   KLMA 20433 misfolding → KLMA 20433 subunit  (cytoplasm)

4340. r_KLMA_20433_subunit_degradation
   482 ATP + 482 H2O + KLMA 20433 subunit → 482 H+ + 482 ADP + 482 phosphate + 22 L-glycine + 28 L-serine + 18 L-glutamate + 24 L-glutamine + 12 L-aspartate + 31 L-alanine + 13 L-asparagine + 18 L-arginine + 20 L-threonine + 5 L-cysteine + 5 L-tryptophan + 13 L-methionine + 36 L-leucine + 30 L-valine + 23 L-isoleucine + 27 L-lysine + 20 L-proline + 2 L-histidine + 14 L-phenylalanine + 11 L-tyrosine  (cytoplasm)

4341. KLMA_20433_cycle_accumulation
   KLMA_20433_misf → KLMA_20433_misf2  (endoplasmic reticulum)

4342. KLMA_20433 Mature
   KLMA_20433[Golgi] → KLMA 20433 mature[Golgi]  (Golgi)

4343. KLMA_20462_ERAD2B
   KLMA_20462_misf → KLMA_20462_misf_G1  (endoplasmic reticulum)

4344. KLMA_20462_ER no real function3
   KLMA_20462_misf_G1 → KLMA_20462_misf_G2  (endoplasmic reticulum)

4345. KLMA_20462_ER no real function4
   KLMA_20462_misf_G2 → KLMA_20462_misf_G3  (endoplasmic reticulum)

4346. KLMA 20462 GPImisfoldII
   KLMA_20462_misf_G3 → KLMA_20462_misf_G4  (endoplasmic reticulum)

4347. KLMA_20462_Survaliancecplx formation of misfoled protein_Yos9p_Hrd3p_Hrd1p_Usa1p_Der1p
   KLMA_20462_misf_G4 → KLMA_20462_misf_G5  (endoplasmic reticulum)

4348. KLMA 20462 ERAD sec Dsk2p Rad23p Uba1p complex
   KLMA 20462 misf G6 → KLMA 20462 misfolding  (cytoplasm)

4349. KLMA_20462_degradation_misfolding_c
   KLMA 20462 misfolding → KLMA 20462 subunit  (cytoplasm)

4350. r_KLMA_20462_subunit_degradation
   803 ATP + 803 H2O + KLMA 20462 subunit → 803 H+ + 803 ADP + 803 phosphate + 51 L-glycine + 51 L-serine + 32 L-glutamate + 23 L-glutamine + 23 L-aspartate + 48 L-alanine + 15 L-asparagine + 18 L-arginine + 41 L-threonine + 18 L-cysteine + 7 L-tryptophan + 19 L-methionine + 58 L-leucine + 52 L-valine + 51 L-isoleucine + 21 L-lysine + 32 L-proline + 5 L-histidine + 34 L-phenylalanine + 20 L-tyrosine  (cytoplasm)

4351. KLMA_20462_cycle_accumulation
   KLMA_20462_misf → KLMA_20462_misf2  (endoplasmic reticulum)

4352. KLMA_20462 Mature
   KLMA_20462[Golgi] → KLMA 20462 mature[Golgi]  (Golgi)

4353. KLMA_20466 folding into mm
   KLMA_20466_peptide → KLMA_20466_folding  (mitochondrial membrane)

4354. KLMA_20466 Misfolding
   KLMA_20466_folding → KLMA_20466_misfolding  (mitochondrial membrane)

4355. KLMA_20466 Misfolding
   KLMA_20466_misfolding → KLMA_20466_subunit  (mitochondrial membrane)

4356. KLMA 20468 OG M1 M9 ERAD2B
   KLMA_20468_OG_M1_M9_misf → KLMA_20468_OG_M1_M9_misf_G1  (endoplasmic reticulum)

4357. KLMA 20468 OG M1 M9 GPImisfoldII
   KLMA_20468_OG_M1_M9_misf_G3 → KLMA_20468_OG_M1_M9_misf_G4  (endoplasmic reticulum)

4358. KLMA_20468_OG_M1_M9_Survaliancecplx formation of misfoled protein_Yos9p_Hrd3p_Hrd1p_Usa1p_Der1p
   KLMA_20468_OG_M1_M9_misf_G4 → KLMA_20468_OG_M1_M9_misf_G5  (endoplasmic reticulum)

4359. KLMA_20468_degradation_misfolding_c
   KLMA 20468 misfolding → KLMA 20468 subunit  (cytoplasm)

4360. r_KLMA_20468_subunit_degradation
   356 ATP + 356 H2O + KLMA 20468 subunit → 356 H+ + 356 ADP + 356 phosphate + 19 L-glycine + 23 L-serine + 14 L-glutamate + 8 L-glutamine + 15 L-aspartate + 14 L-alanine + 14 L-asparagine + 2 L-arginine + 20 L-threonine + 2 L-cysteine + 3 L-tryptophan + 4 L-methionine + 22 L-leucine + 19 L-valine + 15 L-isoleucine + 30 L-lysine + 17 L-proline + 7 L-histidine + 17 L-phenylalanine + 10 L-tyrosine  (cytoplasm)

4361. KLMA 20468 OG M1 M9 cycle accumulation
   KLMA_20468_OG_M1_M9_misf → KLMA_20468_OG_M1_M9_misf2  (endoplasmic reticulum)

4362. KLMA 20468 OG M1 M8 GLNG Golgi N linked glycosylation I sec Och1p complex
   3 GDP-alpha-D-mannose[Golgi] + KLMA 20468 OG M1 M8[Golgi] → 3 GDP[Golgi] + KLMA 20468 OG M1 M8 GNG G1[Golgi]  (Golgi)

4363. KLMA 20468 OG M1 M8 GLNG Golgi N linked glycosylation II sec MPOLI complex
   3 GDP-alpha-D-mannose[Golgi] + KLMA 20468 OG M1 M8 GNG G1[Golgi] → 3 GDP[Golgi] + KLMA 20468 OG M1 M8 GNG G2[Golgi]  (Golgi)

4364. KLMA 20468 OG M1 M8 GLNG Golgi N linked glycosylation III sec MPoLII complex
   23.4 GDP-alpha-D-mannose[Golgi] + KLMA 20468 OG M1 M8 GNG G2[Golgi] → 23.4 GDP[Golgi] + KLMA 20468 OG M1 M8 GNG G3[Golgi]  (Golgi)

4365. KLMA 20468 OG M1 M8 GLNG Golgi N linked glycosylation II sec Mnn1p Mnn2p Mnn5p complex
   3 GDP-alpha-D-mannose[Golgi] + KLMA 20468 OG M1 M8 GNG G3[Golgi] → 3 GDP[Golgi] + KLMA 20468 OG M1 M8 GNG G4[Golgi]  (Golgi)

4366. KLMA 20468 OG M1 M8 GNG G4 GLOG Golgi O linked manosylation I sec Kre2p ktr1p ktr3p complex
   9 GDP-alpha-D-mannose[Golgi] + KLMA 20468 OG M1 M8 GNG G4[Golgi] → 9 GDP[Golgi] + KLMA 20468 OG M1 M8 GNG G4 GOG G1[Golgi]  (Golgi)

4367. KLMA 20468 OG M1 M8 GNG G4 GLOG Golgi O linked manosylation II sec Mnn1p complex
   6 GDP-alpha-D-mannose[Golgi] + KLMA 20468 OG M1 M8 GNG G4 GOG G1[Golgi] → 6 GDP[Golgi] + KLMA 20468 OG M1 M8 GNG G4 GOG G2[Golgi]  (Golgi)

4368. KLMA_20468_OG_M1_M8_GNG_G4_GOG_G2 Mature
   KLMA 20468 OG M1 M8 GNG G4 GOG G2[Golgi] → KLMA 20468 OG M1 M8 GNG G4 GOG G2 mature[Golgi]  (Golgi)

4369. KLMA 20471 OG M1 M9 ERAD2B
   KLMA_20471_OG_M1_M9_misf → KLMA_20471_OG_M1_M9_misf_G1  (endoplasmic reticulum)

4370. KLMA 20471 OG M1 M9 GPImisfoldII
   KLMA_20471_OG_M1_M9_misf_G3 → KLMA_20471_OG_M1_M9_misf_G4  (endoplasmic reticulum)

4371. KLMA_20471_OG_M1_M9_Survaliancecplx formation of misfoled protein_Yos9p_Hrd3p_Hrd1p_Usa1p_Der1p
   KLMA_20471_OG_M1_M9_misf_G4 → KLMA_20471_OG_M1_M9_misf_G5  (endoplasmic reticulum)

4372. KLMA_20471_degradation_misfolding_c
   KLMA 20471 misfolding → KLMA 20471 subunit  (cytoplasm)

4373. r_KLMA_20471_subunit_degradation
   1298 ATP + 1298 H2O + KLMA 20471 subunit → 1298 H+ + 1298 ADP + 1298 phosphate + 66 L-glycine + 82 L-serine + 63 L-glutamate + 32 L-glutamine + 52 L-aspartate + 38 L-alanine + 59 L-asparagine + 30 L-arginine + 59 L-threonine + 31 L-cysteine + 3 L-tryptophan + 16 L-methionine + 115 L-leucine + 63 L-valine + 76 L-isoleucine + 60 L-lysine + 40 L-proline + 12 L-histidine + 62 L-phenylalanine + 41 L-tyrosine  (cytoplasm)

4374. KLMA 20471 OG M1 M9 cycle accumulation
   KLMA_20471_OG_M1_M9_misf → KLMA_20471_OG_M1_M9_misf2  (endoplasmic reticulum)

4375. KLMA 20471 OG M1 M8 GLNG Golgi N linked glycosylation I sec Och1p complex
   7 GDP-alpha-D-mannose[Golgi] + KLMA 20471 OG M1 M8[Golgi] → 7 GDP[Golgi] + KLMA 20471 OG M1 M8 GNG G1[Golgi]  (Golgi)

4376. KLMA 20471 OG M1 M8 GLNG Golgi N linked glycosylation II sec MPOLI complex
   7 GDP-alpha-D-mannose[Golgi] + KLMA 20471 OG M1 M8 GNG G1[Golgi] → 7 GDP[Golgi] + KLMA 20471 OG M1 M8 GNG G2[Golgi]  (Golgi)

4377. KLMA 20471 OG M1 M8 GLNG Golgi N linked glycosylation III sec MPoLII complex
   54.6 GDP-alpha-D-mannose[Golgi] + KLMA 20471 OG M1 M8 GNG G2[Golgi] → 54.6 GDP[Golgi] + KLMA 20471 OG M1 M8 GNG G3[Golgi]  (Golgi)

4378. KLMA 20471 OG M1 M8 GLNG Golgi N linked glycosylation II sec Mnn1p Mnn2p Mnn5p complex
   7 GDP-alpha-D-mannose[Golgi] + KLMA 20471 OG M1 M8 GNG G3[Golgi] → 7 GDP[Golgi] + KLMA 20471 OG M1 M8 GNG G4[Golgi]  (Golgi)

4379. KLMA 20471 OG M1 M8 GNG G4 GLOG Golgi O linked manosylation I sec Kre2p ktr1p ktr3p complex
   3 GDP-alpha-D-mannose[Golgi] + KLMA 20471 OG M1 M8 GNG G4[Golgi] → 3 GDP[Golgi] + KLMA 20471 OG M1 M8 GNG G4 GOG G1[Golgi]  (Golgi)

4380. KLMA 20471 OG M1 M8 GNG G4 GLOG Golgi O linked manosylation II sec Mnn1p complex
   2 GDP-alpha-D-mannose[Golgi] + KLMA 20471 OG M1 M8 GNG G4 GOG G1[Golgi] → 2 GDP[Golgi] + KLMA 20471 OG M1 M8 GNG G4 GOG G2[Golgi]  (Golgi)

4381. KLMA_20471_OG_M1_M8_GNG_G4_GOG_G2 Mature
   KLMA 20471 OG M1 M8 GNG G4 GOG G2[Golgi] → KLMA 20471 OG M1 M8 GNG G4 GOG G2 mature[Golgi]  (Golgi)

4382. KLMA_20484 folding into m
   KLMA 20484 peptide → KLMA 20484 folding  (mitochondrion)

4383. KLMA_20484 Misfolding
   KLMA 20484 folding → KLMA 20484 misfolding  (mitochondrion)

4384. KLMA_20484 Misfolding
   KLMA 20484 misfolding → KLMA 20484 subunit  (mitochondrion)

4385. KLMA 20485 M9 ERAD2B
   KLMA_20485_M9_misf → KLMA_20485_M9_misf_G1  (endoplasmic reticulum)

4386. KLMA 20485 M9 GPImisfoldII
   KLMA_20485_M9_misf_G3 → KLMA_20485_M9_misf_G4  (endoplasmic reticulum)

4387. KLMA_20485_M9_Survaliancecplx formation of misfoled protein_Yos9p_Hrd3p_Hrd1p_Usa1p_Der1p
   KLMA_20485_M9_misf_G4 → KLMA_20485_M9_misf_G5  (endoplasmic reticulum)

4388. KLMA_20485_degradation_misfolding_c
   KLMA 20485 misfolding → KLMA 20485 subunit  (cytoplasm)

4389. r_KLMA_20485_subunit_degradation
   328 ATP + 328 H2O + KLMA 20485 subunit → 328 H+ + 328 ADP + 328 phosphate + 24 L-glycine + 20 L-serine + 12 L-glutamate + 10 L-glutamine + 6 L-aspartate + 23 L-alanine + 6 L-asparagine + 15 L-arginine + 15 L-threonine + 5 L-cysteine + 6 L-tryptophan + 9 L-methionine + 22 L-leucine + 18 L-valine + 13 L-isoleucine + 13 L-lysine + 10 L-proline + 7 L-histidine + 13 L-phenylalanine + 7 L-tyrosine  (cytoplasm)

4390. KLMA 20485 M9 cycle accumulation
   KLMA_20485_M9_misf → KLMA_20485_M9_misf2  (endoplasmic reticulum)

4391. KLMA 20485 M8 GLNG Golgi N linked glycosylation I sec Och1p complex
   GDP-alpha-D-mannose[Golgi] + KLMA 20485 M8[Golgi] → GDP[Golgi] + KLMA 20485 M8 GNG G1[Golgi]  (Golgi)

4392. KLMA 20485 M8 GLNG Golgi N linked glycosylation II sec MPOLI complex
   GDP-alpha-D-mannose[Golgi] + KLMA 20485 M8 GNG G1[Golgi] → GDP[Golgi] + KLMA 20485 M8 GNG G2[Golgi]  (Golgi)

4393. KLMA 20485 M8 GLNG Golgi N linked glycosylation III sec MPoLII complex
   7.8 GDP-alpha-D-mannose[Golgi] + KLMA 20485 M8 GNG G2[Golgi] → 7.8 GDP[Golgi] + KLMA 20485 M8 GNG G3[Golgi]  (Golgi)

4394. KLMA 20485 M8 GLNG Golgi N linked glycosylation II sec Mnn1p Mnn2p Mnn5p complex
   GDP-alpha-D-mannose[Golgi] + KLMA 20485 M8 GNG G3[Golgi] → GDP[Golgi] + KLMA 20485 M8 GNG G4[Golgi]  (Golgi)

4395. KLMA_20485_M8_GNG_G4 Mature
   KLMA 20485 M8 GNG G4[Golgi] → KLMA 20485 M8 GNG G4 mature[Golgi]  (Golgi)

4396. KLMA 20490 M9 ERAD2B
   KLMA_20490_M9_misf → KLMA_20490_M9_misf_G1  (endoplasmic reticulum)

4397. KLMA 20490 M9 GPImisfoldII
   KLMA_20490_M9_misf_G3 → KLMA_20490_M9_misf_G4  (endoplasmic reticulum)

4398. KLMA_20490_M9_Survaliancecplx formation of misfoled protein_Yos9p_Hrd3p_Hrd1p_Usa1p_Der1p
   KLMA_20490_M9_misf_G4 → KLMA_20490_M9_misf_G5  (endoplasmic reticulum)

4399. KLMA_20490_degradation_misfolding_c
   KLMA 20490 misfolding → KLMA 20490 subunit  (cytoplasm)

4400. r_KLMA_20490_subunit_degradation
   699 ATP + 699 H2O + KLMA 20490 subunit → 699 H+ + 699 ADP + 699 phosphate + 50 L-glycine + 41 L-serine + 21 L-glutamate + 14 L-glutamine + 17 L-aspartate + 35 L-alanine + 19 L-asparagine + 20 L-arginine + 29 L-threonine + 11 L-cysteine + 17 L-tryptophan + 15 L-methionine + 58 L-leucine + 38 L-valine + 44 L-isoleucine + 20 L-lysine + 18 L-proline + 8 L-histidine + 39 L-phenylalanine + 25 L-tyrosine  (cytoplasm)

4401. KLMA 20490 M9 cycle accumulation
   KLMA_20490_M9_misf → KLMA_20490_M9_misf2  (endoplasmic reticulum)

4402. KLMA 20490 M8 GLNG Golgi N linked glycosylation I sec Och1p complex
   GDP-alpha-D-mannose[Golgi] + KLMA 20490 M8[Golgi] → GDP[Golgi] + KLMA 20490 M8 GNG G1[Golgi]  (Golgi)

4403. KLMA 20490 M8 GLNG Golgi N linked glycosylation II sec MPOLI complex
   GDP-alpha-D-mannose[Golgi] + KLMA 20490 M8 GNG G1[Golgi] → GDP[Golgi] + KLMA 20490 M8 GNG G2[Golgi]  (Golgi)

4404. KLMA 20490 M8 GLNG Golgi N linked glycosylation III sec MPoLII complex
   7.8 GDP-alpha-D-mannose[Golgi] + KLMA 20490 M8 GNG G2[Golgi] → 7.8 GDP[Golgi] + KLMA 20490 M8 GNG G3[Golgi]  (Golgi)

4405. KLMA 20490 M8 GLNG Golgi N linked glycosylation II sec Mnn1p Mnn2p Mnn5p complex
   GDP-alpha-D-mannose[Golgi] + KLMA 20490 M8 GNG G3[Golgi] → GDP[Golgi] + KLMA 20490 M8 GNG G4[Golgi]  (Golgi)

4406. KLMA_20490_M8_GNG_G4 Mature
   KLMA 20490 M8 GNG G4[Golgi] → KLMA 20490 M8 GNG G4 mature[Golgi]  (Golgi)

4407. KLMA_20505_ERAD2B
   KLMA_20505_misf → KLMA_20505_misf_G1  (endoplasmic reticulum)

4408. KLMA_20505_ER no real function3
   KLMA_20505_misf_G1 → KLMA_20505_misf_G2  (endoplasmic reticulum)

4409. KLMA_20505_ER no real function4
   KLMA_20505_misf_G2 → KLMA_20505_misf_G3  (endoplasmic reticulum)

4410. KLMA 20505 GPImisfoldII
   KLMA_20505_misf_G3 → KLMA_20505_misf_G4  (endoplasmic reticulum)

4411. KLMA_20505_Survaliancecplx formation of misfoled protein_Yos9p_Hrd3p_Hrd1p_Usa1p_Der1p
   KLMA_20505_misf_G4 → KLMA_20505_misf_G5  (endoplasmic reticulum)

4412. KLMA 20505 ERAD sec Dsk2p Rad23p Uba1p complex
   KLMA 20505 misf G6 → KLMA 20505 misfolding  (cytoplasm)

4413. KLMA_20505_degradation_misfolding_c
   KLMA 20505 misfolding → KLMA 20505 subunit  (cytoplasm)

4414. r_KLMA_20505_subunit_degradation
   1346 ATP + 1346 H2O + KLMA 20505 subunit → 1346 H+ + 1346 ADP + 1346 phosphate + 67 L-glycine + 97 L-serine + 57 L-glutamate + 39 L-glutamine + 51 L-aspartate + 44 L-alanine + 50 L-asparagine + 38 L-arginine + 57 L-threonine + 9 L-cysteine + 8 L-tryptophan + 30 L-methionine + 123 L-leucine + 58 L-valine + 99 L-isoleucine + 53 L-lysine + 39 L-proline + 19 L-histidine + 56 L-phenylalanine + 43 L-tyrosine  (cytoplasm)

4415. KLMA_20505_cycle_accumulation
   KLMA_20505_misf → KLMA_20505_misf2  (endoplasmic reticulum)

4416. KLMA_20505 Mature
   KLMA_20505[Golgi] → KLMA 20505 mature[Golgi]  (Golgi)

4417. KLMA_20544_ERAD2B
   KLMA_20544_misf → KLMA_20544_misf_G1  (endoplasmic reticulum)

4418. KLMA_20544_ER no real function3
   KLMA_20544_misf_G1 → KLMA_20544_misf_G2  (endoplasmic reticulum)

4419. KLMA_20544_ER no real function4
   KLMA_20544_misf_G2 → KLMA_20544_misf_G3  (endoplasmic reticulum)

4420. KLMA 20544 GPImisfoldII
   KLMA_20544_misf_G3 → KLMA_20544_misf_G4  (endoplasmic reticulum)

4421. KLMA_20544_Survaliancecplx formation of misfoled protein_Yos9p_Hrd3p_Hrd1p_Usa1p_Der1p
   KLMA_20544_misf_G4 → KLMA_20544_misf_G5  (endoplasmic reticulum)

4422. KLMA 20544 ERAD sec Dsk2p Rad23p Uba1p complex
   KLMA 20544 misf G6 → KLMA 20544 misfolding  (cytoplasm)

4423. KLMA_20544_degradation_misfolding_c
   KLMA 20544 misfolding → KLMA 20544 subunit  (cytoplasm)

4424. r_KLMA_20544_subunit_degradation
   794 ATP + 794 H2O + KLMA 20544 subunit → 794 H+ + 794 ADP + 794 phosphate + 44 L-glycine + 53 L-serine + 28 L-glutamate + 12 L-glutamine + 26 L-aspartate + 52 L-alanine + 15 L-asparagine + 24 L-arginine + 37 L-threonine + 13 L-cysteine + 11 L-tryptophan + 19 L-methionine + 61 L-leucine + 41 L-valine + 45 L-isoleucine + 21 L-lysine + 36 L-proline + 7 L-histidine + 35 L-phenylalanine + 32 L-tyrosine  (cytoplasm)

4425. KLMA_20544_cycle_accumulation
   KLMA_20544_misf → KLMA_20544_misf2  (endoplasmic reticulum)

4426. KLMA_20544 Mature
   KLMA_20544[Golgi] → KLMA 20544 mature[Golgi]  (Golgi)

4427. KLMA 20551 M9 ERAD2B
   KLMA_20551_M9_misf → KLMA_20551_M9_misf_G1  (endoplasmic reticulum)

4428. KLMA 20551 M9 GPImisfoldII
   KLMA_20551_M9_misf_G3 → KLMA_20551_M9_misf_G4  (endoplasmic reticulum)

4429. KLMA 20551 M9 sec Cue1p Ubc6p Ubc7p Hrd1p Hrd3p Der1p complex
   KLMA_20551_M9_misf_G4 → KLMA_20551_M9_misf_G5  (endoplasmic reticulum)

4430. KLMA 20551 M9 ERADM2 sec Cue1p Ubc6p Ubc7p Doa10p complex
   KLMA_20551_M9_misf_G4 → KLMA_20551_M9_misf_G5  (endoplasmic reticulum)

4431. KLMA_20551_degradation_misfolding_c
   KLMA 20551 misfolding → KLMA 20551 subunit  (cytoplasm)

4432. r_KLMA_20551_subunit_degradation
   656 ATP + 656 H2O + KLMA 20551 subunit → 656 H+ + 656 ADP + 656 phosphate + 31 L-glycine + 28 L-serine + 26 L-glutamate + 18 L-glutamine + 29 L-aspartate + 29 L-alanine + 20 L-asparagine + 27 L-arginine + 33 L-threonine + 4 L-cysteine + 8 L-tryptophan + 18 L-methionine + 51 L-leucine + 39 L-valine + 19 L-isoleucine + 32 L-lysine + 25 L-proline + 15 L-histidine + 27 L-phenylalanine + 27 L-tyrosine  (cytoplasm)

4433. KLMA 20551 M9 cycle accumulation
   KLMA_20551_M9_misf → KLMA_20551_M9_misf2  (endoplasmic reticulum)

4434. KLMA 20551 M8 GLNG Golgi N linked glycosylation I sec Och1p complex
   GDP-alpha-D-mannose[Golgi] + KLMA 20551 M8[Golgi] → GDP[Golgi] + KLMA 20551 M8 GNG G1[Golgi]  (Golgi)

4435. KLMA 20551 M8 GLNG Golgi N linked glycosylation II sec MPOLI complex
   GDP-alpha-D-mannose[Golgi] + KLMA 20551 M8 GNG G1[Golgi] → GDP[Golgi] + KLMA 20551 M8 GNG G2[Golgi]  (Golgi)

4436. KLMA 20551 M8 GLNG Golgi N linked glycosylation III sec MPoLII complex
   7.8 GDP-alpha-D-mannose[Golgi] + KLMA 20551 M8 GNG G2[Golgi] → 7.8 GDP[Golgi] + KLMA 20551 M8 GNG G3[Golgi]  (Golgi)

4437. KLMA 20551 M8 GLNG Golgi N linked glycosylation II sec Mnn1p Mnn2p Mnn5p complex
   GDP-alpha-D-mannose[Golgi] + KLMA 20551 M8 GNG G3[Golgi] → GDP[Golgi] + KLMA 20551 M8 GNG G4[Golgi]  (Golgi)

4438. KLMA_20551_M8_GNG_G4 Mature
   KLMA 20551 M8 GNG G4[Golgi] → KLMA 20551 M8 GNG G4 mature[Golgi]  (Golgi)

4439. KLMA_20551_M8_GNG_G4_mature_GLER3_final demand
   KLMA_20551_mature → KLMA_20551_folding  (endoplasmic reticulum)

4440. KLMA_20559 folding into m
   KLMA 20559 peptide → KLMA 20559 folding  (mitochondrion)

4441. KLMA_20559 Misfolding
   KLMA 20559 folding → KLMA 20559 misfolding  (mitochondrion)

4442. KLMA_20559 Misfolding
   KLMA 20559 misfolding → KLMA 20559 subunit  (mitochondrion)

4443. KLMA_20568 folding into m
   KLMA 20568 peptide → KLMA 20568 folding  (mitochondrion)

4444. KLMA_20568 Misfolding
   KLMA 20568 folding → KLMA 20568 misfolding  (mitochondrion)

4445. KLMA_20568 Misfolding
   KLMA 20568 misfolding → KLMA 20568 subunit  (mitochondrion)

4446. KLMA_20575 folding into m
   KLMA 20575 peptide → KLMA 20575 folding  (mitochondrion)

4447. KLMA_20575 Misfolding
   KLMA 20575 folding → KLMA 20575 misfolding  (mitochondrion)

4448. KLMA_20575 Misfolding
   KLMA 20575 misfolding → KLMA 20575 subunit  (mitochondrion)

4449. KLMA_20580_ERAD2B
   KLMA_20580_misf → KLMA_20580_misf_G1  (endoplasmic reticulum)

4450. KLMA_20580_ER no real function3
   KLMA_20580_misf_G1 → KLMA_20580_misf_G2  (endoplasmic reticulum)

4451. KLMA_20580_ER no real function4
   KLMA_20580_misf_G2 → KLMA_20580_misf_G3  (endoplasmic reticulum)

4452. KLMA 20580 GPImisfoldII
   KLMA_20580_misf_G3 → KLMA_20580_misf_G4  (endoplasmic reticulum)

4453. KLMA_20580_Survaliancecplx formation of misfoled protein_Yos9p_Hrd3p_Hrd1p_Usa1p_Der1p
   KLMA_20580_misf_G4 → KLMA_20580_misf_G5  (endoplasmic reticulum)

4454. KLMA 20580 ERAD sec Dsk2p Rad23p Uba1p complex
   KLMA 20580 misf G6 → KLMA 20580 misfolding  (cytoplasm)

4455. KLMA_20580_degradation_misfolding_c
   KLMA 20580 misfolding → KLMA 20580 subunit  (cytoplasm)

4456. r_KLMA_20580_subunit_degradation
   760 ATP + 760 H2O + KLMA 20580 subunit → 760 H+ + 760 ADP + 760 phosphate + 40 L-glycine + 55 L-serine + 20 L-glutamate + 14 L-glutamine + 20 L-aspartate + 45 L-alanine + 25 L-asparagine + 30 L-arginine + 38 L-threonine + 8 L-cysteine + 10 L-tryptophan + 20 L-methionine + 77 L-leucine + 57 L-valine + 36 L-isoleucine + 13 L-lysine + 25 L-proline + 7 L-histidine + 22 L-phenylalanine + 24 L-tyrosine  (cytoplasm)

4457. KLMA_20580_cycle_accumulation
   KLMA_20580_misf → KLMA_20580_misf2  (endoplasmic reticulum)

4458. KLMA_20580 Mature
   KLMA_20580[Golgi] → KLMA 20580 mature[Golgi]  (Golgi)

4459. KLMA_20586_ERAD2B
   KLMA_20586_misf → KLMA_20586_misf_G1  (endoplasmic reticulum)

4460. KLMA_20586_ER no real function3
   KLMA_20586_misf_G1 → KLMA_20586_misf_G2  (endoplasmic reticulum)

4461. KLMA_20586_ER no real function4
   KLMA_20586_misf_G2 → KLMA_20586_misf_G3  (endoplasmic reticulum)

4462. KLMA 20586 GPImisfoldII
   KLMA_20586_misf_G3 → KLMA_20586_misf_G4  (endoplasmic reticulum)

4463. KLMA_20586_Survaliancecplx formation of misfoled protein_Yos9p_Hrd3p_Hrd1p_Usa1p_Der1p
   KLMA_20586_misf_G4 → KLMA_20586_misf_G5  (endoplasmic reticulum)

4464. KLMA 20586 ERAD sec Dsk2p Rad23p Uba1p complex
   KLMA 20586 misf G6 → KLMA 20586 misfolding  (cytoplasm)

4465. KLMA_20586_degradation_misfolding_c
   KLMA 20586 misfolding → KLMA 20586 subunit  (cytoplasm)

4466. r_KLMA_20586_subunit_degradation
   391 ATP + 391 H2O + KLMA 20586 subunit → 391 H+ + 391 ADP + 391 phosphate + 27 L-glycine + 21 L-serine + 17 L-glutamate + 7 L-glutamine + 13 L-aspartate + 19 L-alanine + 15 L-asparagine + 9 L-arginine + 22 L-threonine + 9 L-cysteine + 8 L-tryptophan + 13 L-methionine + 33 L-leucine + 13 L-valine + 12 L-isoleucine + 17 L-lysine + 11 L-proline + 4 L-histidine + 19 L-phenylalanine + 13 L-tyrosine  (cytoplasm)

4467. KLMA_20586_cycle_accumulation
   KLMA_20586_misf → KLMA_20586_misf2  (endoplasmic reticulum)

4468. KLMA_20586 Mature
   KLMA_20586[Golgi] → KLMA 20586 mature[Golgi]  (Golgi)

4469. KLMA_20587_ERAD2B
   KLMA_20587_misf → KLMA_20587_misf_G1  (endoplasmic reticulum)

4470. KLMA_20587_ER no real function3
   KLMA_20587_misf_G1 → KLMA_20587_misf_G2  (endoplasmic reticulum)

4471. KLMA_20587_ER no real function4
   KLMA_20587_misf_G2 → KLMA_20587_misf_G3  (endoplasmic reticulum)

4472. KLMA 20587 GPImisfoldII
   KLMA_20587_misf_G3 → KLMA_20587_misf_G4  (endoplasmic reticulum)

4473. KLMA_20587_Survaliancecplx formation of misfoled protein_Yos9p_Hrd3p_Hrd1p_Usa1p_Der1p
   KLMA_20587_misf_G4 → KLMA_20587_misf_G5  (endoplasmic reticulum)

4474. KLMA 20587 ERAD sec Dsk2p Rad23p Uba1p complex
   KLMA 20587 misf G6 → KLMA 20587 misfolding  (cytoplasm)

4475. KLMA_20587_degradation_misfolding_c
   KLMA 20587 misfolding → KLMA 20587 subunit  (cytoplasm)

4476. r_KLMA_20587_subunit_degradation
   351 ATP + 351 H2O + KLMA 20587 subunit → 351 H+ + 351 ADP + 351 phosphate + 27 L-glycine + 18 L-serine + 8 L-glutamate + 6 L-glutamine + 9 L-aspartate + 18 L-alanine + 16 L-asparagine + 6 L-arginine + 22 L-threonine + 7 L-cysteine + 4 L-tryptophan + 9 L-methionine + 30 L-leucine + 15 L-valine + 12 L-isoleucine + 7 L-lysine + 13 L-proline + 7 L-histidine + 26 L-phenylalanine + 11 L-tyrosine  (cytoplasm)

4477. KLMA_20587_cycle_accumulation
   KLMA_20587_misf → KLMA_20587_misf2  (endoplasmic reticulum)

4478. KLMA_20587 Mature
   KLMA_20587[Golgi] → KLMA 20587 mature[Golgi]  (Golgi)

4479. KLMA_20592_ERAD2B
   KLMA_20592_misf → KLMA_20592_misf_G1  (endoplasmic reticulum)

4480. KLMA_20592_ER no real function3
   KLMA_20592_misf_G1 → KLMA_20592_misf_G2  (endoplasmic reticulum)

4481. KLMA_20592_ER no real function4
   KLMA_20592_misf_G2 → KLMA_20592_misf_G3  (endoplasmic reticulum)

4482. KLMA 20592 GPImisfoldII
   KLMA_20592_misf_G3 → KLMA_20592_misf_G4  (endoplasmic reticulum)

4483. KLMA_20592_Survaliancecplx formation of misfoled protein_Yos9p_Hrd3p_Hrd1p_Usa1p_Der1p
   KLMA_20592_misf_G4 → KLMA_20592_misf_G5  (endoplasmic reticulum)

4484. KLMA 20592 ERAD sec Dsk2p Rad23p Uba1p complex
   KLMA 20592 misf G6 → KLMA 20592 misfolding  (cytoplasm)

4485. KLMA_20592_degradation_misfolding_c
   KLMA 20592 misfolding → KLMA 20592 subunit  (cytoplasm)

4486. r_KLMA_20592_subunit_degradation
   455 ATP + 455 H2O + KLMA 20592 subunit → 455 H+ + 455 ADP + 455 phosphate + 22 L-glycine + 27 L-serine + 18 L-glutamate + 10 L-glutamine + 6 L-aspartate + 30 L-alanine + 18 L-asparagine + 7 L-arginine + 30 L-threonine + L-cysteine + 7 L-tryptophan + 13 L-methionine + 39 L-leucine + 24 L-valine + 25 L-isoleucine + 34 L-lysine + 10 L-proline + 5 L-histidine + 10 L-phenylalanine + 15 L-tyrosine  (cytoplasm)

4487. KLMA_20592_cycle_accumulation
   KLMA_20592_misf → KLMA_20592_misf2  (endoplasmic reticulum)

4488. KLMA_20592 Mature
   KLMA_20592[Golgi] → KLMA 20592 mature[Golgi]  (Golgi)

4489. KLMA 20600 M9 ERAD2B
   KLMA_20600_M9_misf → KLMA_20600_M9_misf_G1  (endoplasmic reticulum)

4490. KLMA 20600 M9 GPImisfoldII
   KLMA_20600_M9_misf_G3 → KLMA_20600_M9_misf_G4  (endoplasmic reticulum)

4491. KLMA 20600 M9 sec Cue1p Ubc6p Ubc7p Hrd1p Hrd3p Der1p complex
   KLMA_20600_M9_misf_G4 → KLMA_20600_M9_misf_G5  (endoplasmic reticulum)